# Cardiolipin Biosynthesis CL(18:4(6Z,9Z,12Z,15Z)/18:2(9Z,12Z)/20:5(5Z,8Z,11Z,14Z,17Z)/20:3(11Z,14Z,17Z)) (SMP0219974)

Organism: Homo sapiens
Category: Metabolite Pathway / Metabolic

## Reactions among these elements
1. Dihydroxyacetone phosphate + NADH => Glycerol 3-phosphate + NAD; enzyme: Glycerol-3-phosphate dehydrogenase [NAD(+)], cytoplasmic (GPD1)
2. Stearidonoyl-CoA + Glycerol 3-phosphate => Coenzyme A + LysoPA(18:4(6Z,9Z,12Z,15Z)/0:0); enzyme: Glycerol-3-phosphate acyltransferase (GPAM)

## Proteins
Glycerol-3-phosphate dehydrogenase [NAD(+)], cytoplasmic (GPD1, P21695); 1-Acyl-sn-glycerol-3-phosphate acyltransferase epsilon (AGPAT5, Q9NUQ2); Phosphatidate cytidylyltransferase 2 (CDS2, O95674); CDP-diacylglycerol--glycerol-3-phosphate 3-phosphatidyltransferase, mitochondrial (PGS1, Q32NB8); Phosphatidylglycerophosphatase and protein-tyrosine phosphatase 1 (PTPMT1, Q8WUK0); Cardiolipin synthase (CRLS1, Q9UJA2); Glycerol-3-phosphate acyltransferase

## Genes in the diagram
GPAM

## Metabolites
Coenzyme A; Cytidine monophosphate; Cytidine triphosphate; Dihydroxyacetone phosphate; Glycerol 3-phosphate; Hydrogen Ion; Linoleoyl-CoA; LysoPA(18:4(6Z,9Z,12Z,15Z)/0:0); NAD; NADH; PA(18:4(6Z,9Z,12Z,15Z)/18:2(9Z,12Z)); PG(16:0/16:0); Phosphate; Pyrophosphate; Stearidonoyl-CoA; Water

## Summary
Cardiolipin (CL) is an important component of the inner mitochondrial membrane where it constitutes about 20% of the total lipid composition. It is essential for the optimal function of numerous enzymes that are involved in mitochondrial energy metabolism (Wikipedia). Cardiolipin biosynthesis occurs mainly in the mitochondria, but there also exists an alternative synthesis route for CDP-diacylglycerol that takes place in the endoplasmic reticulum. This second route may supplement this pathway. All membrane-localized enzymes are coloured dark green in the image. First, dihydroxyacetone phosphate (or glycerone phosphate) from glycolysis is used by the cytosolic enzyme glycerol-3-phosphate dehydrogenase [NAD(+)] to synthesize sn-glycerol 3-phosphate. Second, the mitochondrial outer membrane enzyme glycerol-3-phosphate acyltransferase esterifies an acyl-group to the sn-1 position of sn-glycerol 3-phosphate to form 1-acyl-sn-glycerol 3-phosphate (lysophosphatidic acid or LPA). Third, the enzyme 1-acyl-sn-glycerol-3-phosphate acyltransferase converts LPA into phosphatidic acid (PA or 1,2-diacyl-sn-glycerol 3-phosphate) by esterifying an acyl-group to the sn-2 position of the glycerol backbone. PA is then transferred to the inner mitochondrial membrane to continue cardiolipin synthesis. Fourth, magnesium-dependent phosphatidate cytidylyltransferase catalyzes the conversion of PA into CDP-diacylglycerol. Fifth, CDP-diacylglycerol--glycerol-3-phosphate 3-phosphatidyltransferase synthesizes phosphatidylglycerophosphate (PGP). Sixth, phosphatidylglycerophosphatase and protein-tyrosine phosphatase dephosphorylates PGP to form phosphatidylglycerol (PG). Last, cardiolipin synthase catalyzes the synthesis of cardiolipin by transferring a phosphatidyl group from a second CDP-diacylglycerol to PG. It requires a divalent metal cation cofactor.

## References
PMID 16678169, PMID 21173190, PMID 22409430, PMID 16460752, PMID 24549054, PMID 7772607, PMID 14702039, PMID 17974005